Colanic Acid Building Blocks Biosynthesis (SMP0449897)

Organism: Silanimonas lenta DSM 16282
Category: Metabolite Pathway / Metabolic
Propagated by homology from SMP0000967

Description:
The colonic acid building blocks biosynthesis starts with a Beta-D-Glucose undergoing a transport reaction mediated by a glucose PTS permease. The permease phosphorylates the Beta-D-Glucose, producing a Beta-D-Glucose 6-phosphate. This compound can either change to an Alpha-D-Glucose 6-phosphate spontaneously or into a fructose 6-phosphate through a glucose-6-phosphate isomerase. The latter compound can also be present in E.coli through the interaction of D-fructose and a mannose PTS permease which phosphorylate the D-fructose. Fructose 6-phosphate interacts in a reversible reaction with mannose-6-phosphate isomerase in order to produce a Alpha-D-mannose 6-phosphate. This compound can also be present in E.coli through the interaction of Alpha-D-mannose and a mannose PTS permease which phosphorylates the alpha-D-mannose. Alpha-D-mannose 6-phosphate interacts in a reversible reaction with a phosphomannomutase to produce a alpha-D-mannose 1-phosphate. This compound in turn with a hydrogen ion and gtp undergoes a reaction with a mannose-1-phosphate guanylyltransferase, releasing a pyrophosphate and producing a guanosine diphosphate mannose. Guanosine diphosphate mannose interacts with gdp-mannose 4,6-dehydratase releasing a water, and gdp-4-dehydro-6-deoxy-D-mannose. This compound in turn with hydrogen ion and NADPH interact with GDP-L-fucose synthase releasing NADP and producing a GDP-L-fucose. The Alpha-D-Glucose 6-phosphate interacts in a reversible reaction with phosphoglucomutase-1 to produce a alpha-D-glucose 1-phosphate. This in turn with UTP and hydrogen ion interact with UTP--glucose-1-phosphate uridyleltransferase releasing a pyrophosphate and UDP-glucose. UDP-glucose can either interact with galactose-1-phosphate uridylyltransferase to produce a UDP-galactose or in turn with NAD and water interact with UDP-glucose 6-dehydrogenase releasing a NADH and a hydrogen ion and producing a UDP-glucuronate. GDP-L-fucose, UDP-glucose, UDP-galactose and UDP-glucuronate are sugars that need to be activated in the form of nucleotide sugar prior to their assembly into colanic acid, also known as M antigen. Colanic acid is an extracellular polysaccharide which has been linked to a cluster of 19 genes(wca).